AGORA2 Klebsiella pneumoniae subsp pneumoniae ST258 K28BO: Vitamin B2 metabolism
Organism: Klebsiella pneumoniae subsp pneumoniae ST258 K28BO
15 reactions and 23 genes.
Reactions are grouped by the subsystem they have in other AGORA2 strains.

reaction | equation | compartment | EC | gene rule | PMID
3,4-Dihydroxy-2-butanone-4-phosphate synthase | D-ribulose 5-phosphate(2-) -> 3,4-dihydroxy-2-butanone 4-phosphate + Formate + proton | cytoplasm | 4.1.99.12 | BN427_RS14785 and (WP_002901778.1 or BN427_RS07685) | -
riboflavin synthase | 4-(1-D-Ribitylamino)-5-aminouracil + 3,4-dihydroxy-2-butanone 4-phosphate -> 6,7-Dimethyl-8-(1-D-ribityl)lumazine + 2 Water + hydrogenphosphate | cytoplasm | 2.5.1.9 | BN427_RS17800 or WP_001021161.1 | -
riboflavin synthase | 2 6,7-Dimethyl-8-(1-D-ribityl)lumazine -> 4-(1-D-Ribitylamino)-5-aminouracil + Riboflavin | cytoplasm | 2.5.1.9 | BN427_RS15755 | -
CTP:riboflavin 5-phosphotransferase | CTP + Riboflavin <-> CDP + FMN + proton | cytoplasm | - | WP_002917950.1 | -
Acid Phosphatase (FMN) | FMN + Water -> hydrogenphosphate + Riboflavin | cytoplasm | 3.1.3.2 | WP_004151530.1 or WP_002895889.1 | -
Riboflavin Kinase | ATP + Riboflavin -> ADP + FMN + proton | cytoplasm | 2.7.1.26 | BN427_RS09605 and BN427_RS09605 | -
FMN Adenylyltransferase | ATP + FMN + proton -> Flavin adenine dinucleotide oxidized + Diphosphate | cytoplasm | 2.7.7.2 | BN427_RS09605 and BN427_RS09605 | -
FMN reductase | FMN + proton + Nicotinamide adenine dinucleotide - reduced -> Reduced FMN + Nicotinamide adenine dinucleotide | cytoplasm | 1.5.1.29 | BN427_RS14130 or WP_002898812.1 | -
Ferroxidase | 4 Fe2+ + 4 proton + O2 -> 4 Fe3+ + 2 Water | cytoplasm | 1.16.3.1 | BN427_RS05930 | -
GTP cyclohydrolase II | GTP + 3 Water -> 2,5-Diamino-6-hydroxy-4-(5-phosphoribosylamino)-pyrimidine + Formate + 2 proton + Diphosphate | cytoplasm | 3.5.4.25 | BN427_RS07685 or WP_002901778.1 | -
diaminohydroxyphosphoribosylaminopyrimidine deaminase | 2,5-Diamino-6-hydroxy-4-(5-phosphoribosylamino)-pyrimidine + Water + proton -> 5-Amino-6-(5-phosphoribosylamino)uracil + Ammonium | cytoplasm | 3.5.4.26 | (BN427_RS17805 and (WP_004152032.1 or BN427_RS17805)) or WP_002905525.1 or BN427_RS21100 | -
5-amino-6-(5-phosphoribosylamino)uracil reductase | 5-Amino-6-(5-phosphoribosylamino)uracil + proton + Nicotinamide adenine dinucleotide phosphate - reduced -> 5-Amino-6-(5-phosphoribitylamino)uracil + Nicotinamide adenine dinucleotide phosphate | cytoplasm | 1.1.1.193 | BN427_RS17805 or BN427_RS17805 | -
pyrimidine phosphatase | 5-Amino-6-(5-phosphoribitylamino)uracil + Water -> 4-(1-D-Ribitylamino)-5-aminouracil + hydrogenphosphate | cytoplasm | 3.1.3.- | WP_002911505.1 | -
GTP diphosphokinase | ATP + GTP -> AMP + Guanosine 3-diphosphate 5-triphosphate + proton | cytoplasm | 2.7.6.5 | BN427_RS22655 or BN427_RS05005 | -
5-Nucleotidase (dTMP) | Water + NMN -> hydrogenphosphate + N-Ribosylnicotinamide | cytoplasm | 3.1.3.35, 3.1.3.5, 3.1.3.89 | BN427_RS03780 or BN427_RS07010 or BN427_RS21945 | -

Genes: WP_004151530.1, WP_002895889.1, BN427_RS17805, BN427_RS14785, WP_002901778.1, BN427_RS07685, WP_004152032.1, WP_002905525.1, BN427_RS21100, BN427_RS05930, BN427_RS09605, BN427_RS14130, WP_002898812.1, BN427_RS22655, BN427_RS05005, BN427_RS03780, BN427_RS07010, BN427_RS21945, WP_002911505.1, WP_002917950.1, BN427_RS17800, WP_001021161.1, BN427_RS15755